AGORA2 Escherichia coli KTE69: Geraniol degradation
Organism: Escherichia coli KTE69
4 reactions and 9 genes.

1. geranyl-diphosphate diphosphate-lyase [(3R)-linalool-forming] (GDPDPL)
   Geranyl diphosphate + H2O ⇌ (3R)-Linalool + Diphosphate  (cytosol)
   Genes: WP_001295939.1 or A1UA_RS12305

2. geranial:NAD+ oxidoreductase (GRNLOR)
   H2O + NAD+ + trans-Citral ⇌ Geranic acid + 2 H+ + NADH  (cytosol)
   Genes: WP_000799956.1 or WP_001289165.1 or A1UA_RS05185

3. 3-hydroxy-5-methylhex-4-enoyl-CoA:NAD+ oxidoreductase (HMHOR)
   3-Hydroxy-5-methylhex-4-enoyl-CoA + NAD+ ⇌ 5-Methyl-3-oxo-4-hexenoyl-CoA + H+ + NADH  (cytosol)
   Genes: A1UA_RS02825 or A1UA_RS10765

4. 3-hydroxy-3-(4-methylpent-3-en-1-yl)glutaryl-CoA acetate-lyase (HMPGCOAAL)
   3-Hydroxy-3-(4-methylpent-3-en-1-yl)glutaryl-CoA ⇌ 7-Methyl-3-oxo-6-octenoyl-CoA + Acetate  (cytosol)
   Genes: A1UA_RS06155 or WP_000224706.1

Genes: WP_001295939.1, A1UA_RS12305, WP_000799956.1, WP_001289165.1, A1UA_RS05185, A1UA_RS02825, A1UA_RS10765, A1UA_RS06155, WP_000224706.1